Glycine, serine, alanine, and threonine metabolism in Escherichia coli ATCC 8739
Subsystem of AGORA2 Escherichia coli ATCC 8739, a genome-scale metabolic model of Escherichia coli ATCC 8739, version 2.01. It holds 22 reactions and 38 genes.

reaction | equation | compartment | EC | gene rule | PMID
AACTOOR: Aminoacetone:Oxygen Oxidoreductase (Deaminating) (Flavin-Containing) | ammonioacetone + H2O + O2 → Hydrogen peroxide + methylglyoxal + Ammonium | cytosol | 1.4.3.21, 1.4.3.4, 1.4.3.6 | ECOLC_RS12150 | -
ASPKi: aspartate kinase, irreversible | L-aspartate + ATP → 4-Phospho-L-aspartate + ADP | cytosol | - | 481805.6.3907.peg or 481805.6.4291.peg or 481805.6.4366.peg | -
ASAD: aspartate-semialdehyde dehydrogenase | L-Aspartate 4-semialdehyde + NADP+ + phosphate ⇌ 4-Phospho-L-aspartate + H+ + NADPH | cytosol | 1.2.1.11 | 481805.6.305_2.peg | -
CHOLD: choline dehydrogenase | Choline + NAD+ → betaine aldehyde + H+ + NADH | cytosol | 1.1.1.-, 1.1.1.1 | ECOLC_RS17790 or (WP_001058802.1 or WP_000855625.1 or WP_000645192.1 or ECOLC_RS22290 or ECOLC_RS00645 or ECOLC_RS17715 or ECOLC_RS11670 or ECOLC_RS12785 or ECOLC_RS20165) | -
BETALDHx: betaine-aldehyde dehydrogenase | betaine aldehyde + H2O + NAD+ → glycine betaine + 2 H+ + NADH | cytosol | 1.2.1.8 | ECOLC_RS17785 | -
BETALDHy: betaine-aldehyde dehydrogenase | betaine aldehyde + H2O + NADP+ → glycine betaine + 2 H+ + NADPH | cytosol | 1.2.1.8 | ECOLC_RS17785 | -
HSDx: homoserine dehydrogenase (NADH) | L-homoserine + NAD+ ⇌ L-Aspartate 4-semialdehyde + H+ + NADH | cytosol | 1.1.1.3 | 481805.6.3907_1.peg or 481805.6.4366_1.peg | -
HSDy: homoserine dehydrogenase (NADPH) | L-homoserine + NADP+ ⇌ L-Aspartate 4-semialdehyde + H+ + NADPH | cytosol | 1.1.1.3 | 481805.6.3907.peg or 481805.6.4366.peg | -
HSK: homoserine kinase | ATP + L-homoserine → ADP + H+ + O-phosphonato-L-homoserine(2-) | cytosol | 2.7.1.39 | 481805.6.3906_6.peg | -
THRS: Threonine Synthase | H2O + O-phosphonato-L-homoserine(2-) → phosphate + L-threonine | cytosol | 4.2.3.1 | 481805.6.3905.peg | -
THRAi: Threonine aldolase | L-threonine → Acetaldehyde + Glycine | cytosol | - | 481805.6.2920.peg | -
GCCa: glycine-cleavage complex | Glycine + H+ + Lipoylprotein → S-Aminomethyldihydrolipoylprotein + CO2 | cytosol | 1.4.4.2 | ECOLC_RS04290 | -
GCCb: glycine cleavage complex | S-Aminomethyldihydrolipoylprotein + 5,6,7,8-Tetrahydrofolate → Dihydrolipolprotein + 5,10-Methylenetetrahydrofolate + Ammonium | cytosol | 2.1.2.10 | (ECOLC_RS04285 and ECOLC_RS04280) or (WP_001028614.1 or ECOLC_RS06325) | -
GCCc: glycine-cleavage complex | Dihydrolipolprotein + NAD+ → H+ + Lipoylprotein + NADH | cytosol | 1.8.1.4 | ECOLC_RS19025 or (ECOLC_RS04285 and ECOLC_RS04290) or (unknown gene and ECOLC_RS04285 and unknown gene) | -
GHMT2r: Glycine Hydroxymethyltransferase, Reversible | L-serine + 5,6,7,8-Tetrahydrofolate ⇌ Glycine + H2O + 5,10-Methylenetetrahydrofolate | cytosol | 2.1.2.1 | 481805.6.1202.peg | -
GLYAT: glycine C-acetyltransferase | Acetyl-CoA + Glycine ⇌ L-2-amino-3-oxobutanoic acid + CoA | cytosol | 2.3.1.29 | 481805.6.755_5.peg or 481805.6.97_4.peg | -
THRD: L-threonine dehydrogenase | NAD+ + L-threonine → L-2-amino-3-oxobutanoic acid + H+ + NADH | cytosol | 1.1.1.103 | 481805.6.98.peg | -
THRD_L: L-Threonine Deaminase | L-threonine → 2-Oxobutanoate + Ammonium | cytosol | 4.3.1.19 | 481805.6.4535_3.peg or 481805.6.615_2.peg | -
OCSERAL: O-carbamoyl-L-serine ammonia-lyase (decarboxylating; pyruvate-forming) | H2O + H+ + O-Carbamoyl-L-serine ⇌ CO2 + 2 Ammonium + Pyruvate | cytosol | - | WP_000626368.1 | -
PSERT: Phosphoserine Transaminase | 3-phosphonatooxypyruvate(3-) + L-glutamate → 2-Oxoglutarate + O-Phospho-L-serine | cytosol | 2.6.1.52 | 481805.6.2880_2.peg | -
PSP_L: Phosphoserine Phosphatase (L-Serine) | H2O + O-Phospho-L-serine → phosphate + L-serine | cytosol | 3.1.3.3 | 481805.6.3923_4.peg | -
SERD_D: d_Serine deaminase | D-serine → Ammonium + Pyruvate | cytosol | 4.3.1.18 | WP_000426427.1 or ECOLC_RS07010 | -

Genes: ECOLC_RS12150, 481805.6.305_2.peg, 481805.6.3907.peg, 481805.6.4291.peg, 481805.6.4366.peg, ECOLC_RS17785, ECOLC_RS17790, WP_001058802.1, WP_000855625.1, WP_000645192.1, ECOLC_RS22290, ECOLC_RS00645, ECOLC_RS17715, ECOLC_RS11670, ECOLC_RS12785, ECOLC_RS20165, ECOLC_RS04290, ECOLC_RS04285, ECOLC_RS04280, WP_001028614.1, ECOLC_RS06325, ECOLC_RS19025, 481805.6.1202.peg, 481805.6.755_5.peg, 481805.6.97_4.peg, 481805.6.3907_1.peg, 481805.6.4366_1.peg, 481805.6.3906_6.peg, WP_000626368.1, 481805.6.2880_2.peg, 481805.6.3923_4.peg, WP_000426427.1, ECOLC_RS07010, 481805.6.2920.peg, 481805.6.98.peg, 481805.6.4535_3.peg, 481805.6.615_2.peg, 481805.6.3905.peg